# Cardiolipin Biosynthesis CL(i-13:0/a-17:0/a-15:0/a-13:0)[rac] (SMP0420749)

Organism: Mus musculus
Category: Metabolite Pathway / Metabolic

## Summary
Cardiolipin (CL) is an important component of the inner mitochondrial membrane where it constitutes about 20% of the total lipid composition. It is essential for the optimal function of numerous enzymes that are involved in mitochondrial energy metabolism (Wikipedia). Cardiolipin biosynthesis occurs mainly in the mitochondria, but there also exists an alternative synthesis route for CDP-diacylglycerol that takes place in the endoplasmic reticulum. This second route may supplement this pathway. All membrane-localized enzymes are coloured dark green in the image. First, dihydroxyacetone phosphate (or glycerone phosphate) from glycolysis is used by the cytosolic enzyme glycerol-3-phosphate dehydrogenase [NAD(+)] to synthesize sn-glycerol 3-phosphate. Second, the mitochondrial outer membrane enzyme glycerol-3-phosphate acyltransferase esterifies an acyl-group to the sn-1 position of sn-glycerol 3-phosphate to form 1-acyl-sn-glycerol 3-phosphate (lysophosphatidic acid or LPA). Third, the enzyme 1-acyl-sn-glycerol-3-phosphate acyltransferase converts LPA into phosphatidic acid (PA or 1,2-diacyl-sn-glycerol 3-phosphate) by esterifying an acyl-group to the sn-2 position of the glycerol backbone. PA is then transferred to the inner mitochondrial membrane to continue cardiolipin synthesis. Fourth, magnesium-dependent phosphatidate cytidylyltransferase catalyzes the conversion of PA into CDP-diacylglycerol. Fifth, CDP-diacylglycerol--glycerol-3-phosphate 3-phosphatidyltransferase synthesizes phosphatidylglycerophosphate (PGP). Sixth, phosphatidylglycerophosphatase and protein-tyrosine phosphatase dephosphorylates PGP to form phosphatidylglycerol (PG). Last, cardiolipin synthase catalyzes the synthesis of cardiolipin by transferring a phosphatidyl group from a second CDP-diacylglycerol to PG. It requires a divalent metal cation cofactor.

## Proteins
Glycerol-3-phosphate dehydrogenase [NAD(+)], cytoplasmic (Gpd1, P13707); Glycerol-3-phosphate dehydrogenase [NAD(+)], cytoplasmic (Gpd1, Q5DTS5); 1-Acyl-sn-glycerol-3-phosphate acyltransferase epsilon (Agpat5, Q9D1E8); 1-acyl-sn-glycerol-3-phosphate acyltransferase epsilon (Agpat5, Q8CGN6); Phosphatidate cytidylyltransferase 2 (Cds2, Q99L43); Phosphatidate cytidylyltransferase 2 (Cds2, Q6NSU1); CDP-diacylglycerol--glycerol-3-phosphate 3-phosphatidyltransferase, mitochondrial (Pgs1, Q8BHF7); CDP-diacylglycerol--glycerol-3-phosphate 3-phosphatidyltransferase, mitochondrial (Pgs1, Q8R4R7); Phosphatidylglycerophosphatase and protein-tyrosine phosphatase 1 (Ptpmt1, Q66GT5); Phosphatidylglycerophosphatase and protein-tyrosine phosphatase 1 (Ptpmt1, Q9D622); Glycerol-3-phosphate acyltransferase; Cardiolipin synthase

## Genes in the diagram
Gpam, Crls1

## Metabolites
Anteisoheptadecanoyl-CoA; CDP-DG(a-15:0/a-13:0); CDP-DG(i-13:0/a-17:0); Coenzyme A; Cytidine monophosphate; Cytidine triphosphate; Dihydroxyacetone phosphate; Glycerol 3-phosphate; Hydrogen Ion; Isotridecanoyl-CoA; LysoPA(i-13:0/0:0); NAD; NADH; PA(i-13:0/a-17:0); PG(16:0/16:0); PGP(i-13:0/a-17:0); Phosphate; Pyrophosphate; Water

## Reactions among these elements
1. Dihydroxyacetone phosphate + NADH => Glycerol 3-phosphate + NAD; enzyme: Glycerol-3-phosphate dehydrogenase [NAD(+)], cytoplasmic (Gpd1)
2. Isotridecanoyl-CoA + Glycerol 3-phosphate => Coenzyme A + LysoPA(i-13:0/0:0); enzyme: Glycerol-3-phosphate acyltransferase
3. LysoPA(i-13:0/0:0) + Anteisoheptadecanoyl-CoA => PA(i-13:0/a-17:0) + Coenzyme A; enzyme: 1-Acyl-sn-glycerol-3-phosphate acyltransferase epsilon
4. Cytidine triphosphate + PA(i-13:0/a-17:0) => Pyrophosphate + CDP-DG(i-13:0/a-17:0); enzyme: Phosphatidate cytidylyltransferase 2
5. CDP-DG(i-13:0/a-17:0) + Glycerol 3-phosphate => PGP(i-13:0/a-17:0) + Cytidine monophosphate; enzyme: CDP-diacylglycerol--glycerol-3-phosphate 3-phosphatidyltransferase, mitochondrial

## References
PMID 3027100, PMID 3755721, PMID 3015943, PMID 1721057, PMID 16682971, PMID 16141072